Galactose metabolism in Klebsiella pneumoniae KCTC 2242
Subsystem of AGORA2 Klebsiella pneumoniae KCTC 2242, a genome-scale metabolic model of Klebsiella pneumoniae KCTC 2242, version 2.01. It holds 13 reactions and 26 genes.
Reactions are grouped by the subsystem they have in other AGORA2 strains.

1. galactose-6-phosphate isomerase, EC 5.3.1.26
   6-Phospho-D-galactose ⇌ D-Tagatose 6-phosphate  (cytoplasm)
   Genes: KPN2242_RS02905 or WP_004177424.1

2. galactonate dehydratase, EC 4.2.1.6
   D-Galactonate → 2-Dehydro-3-deoxy-D-galactonate + H2O  (cytoplasm)
   Genes: KPN2242_RS24580 or KPN2242_RS24580

3. 2-dehydro-3-deoxygalactonokinase, EC 2.7.1.58
   2-Dehydro-3-deoxy-D-galactonate + ATP → 2-Dehydro-3-deoxy-D-galactonate 6-phosphate + ADP + H+  (cytoplasm)
   Genes: KPN2242_RS02255 or KPN2242_RS24590

4. 2-dehydro-3-deoxy-6-phosphogalactonate aldolase, EC 4.1.2.21
   2-Dehydro-3-deoxy-D-galactonate 6-phosphate ⇌ Glyceraldehyde 3-phosphate + Pyruvate  (cytoplasm)
   Genes: KPN2242_RS02260 or KPN2242_RS24585 or KPN2242_RS21305

5. Tagatose-bisphosphate aldolase, EC 4.1.2.40
   D-Tagatose 1,6-biphosphate ⇌ Dihydroxyacetone phosphate + Glyceraldehyde 3-phosphate  (cytoplasm)
   Genes: KPN2242_RS25075

6. 3-Ketolactose galactohydrolase
   3-Ketolactose + H2O ⇌ 3-Keto-beta-D-galactose + beta D-glucose  (cytoplasm)
   Genes: WP_004223054.1 or WP_004222103.1 or KPN2242_RS01190 or KPN2242_RS11400 or KPN2242_RS04820

7. b-galactosidase, EC 3.2.1.23
   H2O + Lactose → D-Galactose + D-glucose  (cytoplasm)
   Genes: KPN2242_RS11400 or KPN2242_RS04820 or WP_004222103.1 or WP_004223054.1 or KPN2242_RS01190 or WP_004223054.1 or WP_004222103.1 or KPN2242_RS01190 or KPN2242_RS11400 or KPN2242_RS04820

8. Galactokinase, EC 2.7.1.6
   ATP + D-Galactose → ADP + D-galactopyranose 1-phosphate + H+  (cytoplasm)
   Genes: KPN2242_RS07020 or WP_004179071.1

9. Galactose-1-Phosphate Uridylyltransferase, EC 2.7.7.10, 2.7.7.64
   D-galactopyranose 1-phosphate + H+ + UTP ⇌ Diphosphate + UDP-D-galactose(2-)  (cytoplasm)
   Genes: WP_004142166.1 or KPN2242_RS07025

10. UDPglucose 4-Epimerase, EC 5.1.3.2
   UDPglucose ⇌ UDP-D-galactose(2-)  (cytoplasm)
   Genes: KPN2242_RS07030 or WP_002895150.1 or KPN2242_RS01655

11. UDPglucose-Hexose-1-Phosphate Uridylyltransferase, EC 2.7.7.12
   D-galactopyranose 1-phosphate + UDPglucose ⇌ D-Glucose 1-phosphate + UDP-D-galactose(2-)  (cytoplasm)

12. UTP-Glucose-1-Phosphate Uridylyltransferase, EC 2.7.7.9
   D-Glucose 1-phosphate + H+ + UTP ⇌ Diphosphate + UDPglucose  (cytoplasm)
   Genes: WP_004899443.1 or WP_002910105.1 or KPN2242_RS14630 or KPN2242_RS16320

13. 1,4-Lactone hydroxyacylhydrolase
   1,4-Lactone + H2O ⇌ 4-Hydroxyacid + H+  (cytoplasm)
   Genes: WP_002889433.1

Genes: KPN2242_RS02255, KPN2242_RS24590, KPN2242_RS02260, KPN2242_RS24585, KPN2242_RS21305, KPN2242_RS02905, WP_004177424.1, KPN2242_RS24580, KPN2242_RS07020, WP_004179071.1, WP_004142166.1, KPN2242_RS07025, WP_004899443.1, WP_002910105.1, KPN2242_RS14630, KPN2242_RS16320, WP_004223054.1, WP_004222103.1, KPN2242_RS01190, KPN2242_RS11400, KPN2242_RS04820, WP_002889433.1, KPN2242_RS25075, KPN2242_RS07030, WP_002895150.1, KPN2242_RS01655